A KEGG organism pathway
Organism: Microbulbifer sp. A4B17 (Prokaryotes > Bacteria > other Gammaproteobacteria > Microbulbifer)
Projected from a reference pathway through KEGG orthologs, so not all of it need apply to this organism.

Genes:
* rpoB (BTJ40_02650): DNA-directed RNA polymerase subunit beta [K03043; EC 2.7.7.6]
* rpoC (BTJ40_02655): DNA-directed RNA polymerase subunit beta' [K03046; EC 2.7.7.6]
* BTJ40_02815: DNA-directed RNA polymerase subunit alpha [K03040; EC 2.7.7.6]
* BTJ40_21685: DNA-directed RNA polymerase subunit omega [K03060; EC 2.7.7.6]

This pathway is RNA polymerase - Microbulbifer sp. A4B17.
KEGG pathway mii03020
Class: Genetic Information Processing > Transcription
